Pentose phosphate pathway in Prevotella multisaccharivorax DSM 17128
Subsystem of EMBL GEMs Prevotella multisaccharivorax DSM 17128, a genome-scale metabolic model of Prevotella multisaccharivorax DSM 17128. It holds 9 reactions and 6 genes.
The model file names no subsystems; reactions are grouped by the subsystem or pathway that their identifiers have in BiGG, VMH, KEGG or MetaCyc, so a group may be only a fragment of its pathway.

reaction | equation | compartment | EC | gene rule | PMID
Glucose 6-phosphate dehydrogenase | D-Glucose 6-phosphate + NADP+ <=> 6-phospho-D-glucono-1,5-lactone + H+ + NADPH | cytosol | 1.1.1.49 | - | -
6-phosphogluconolactonase | 6-phospho-D-glucono-1,5-lactone + H2O => 6-Phospho-D-gluconate + H+ | cytosol | 3.1.1.31 | WP_007573856.1 | -
Glucose 6 phosphate isomerase | D-Glucose 6-phosphate <=> Beta D glucose 6 phosphate | cytosol | 5.3.1.9 | WP_007575879.1 | -
Ribose-5-phosphate isomerase | Alpha-D-Ribose 5-phosphate <=> D-Ribulose 5-phosphate | cytosol | 5.3.1.6 | WP_007573851.1 | -
Ribulose 5-phosphate 3-epimerase | D-Ribulose 5-phosphate <=> D-Xylulose 5-phosphate | cytosol | 5.1.3.1 | WP_040558808.1 | -
Transketolase | Alpha-D-Ribose 5-phosphate + D-Xylulose 5-phosphate <=> Glyceraldehyde 3-phosphate + Sedoheptulose 7-phosphate | cytosol | 2.2.1.1 | WP_007575955.1 | -
Transketolase | D-Erythrose 4-phosphate + D-Xylulose 5-phosphate <=> D-Fructose 6-phosphate + Glyceraldehyde 3-phosphate | cytosol | 2.2.1.1 | WP_007575955.1 | -
Phosphofructokinase (s7p) | ATP + Sedoheptulose 7-phosphate => ADP + H+ + Sedoheptulose 1,7-bisphosphate | cytosol | 2.7.1.11 | WP_007572332.1 | -
Sedoheptulose 1,7-bisphosphate D-glyceraldehyde-3-phosphate-lyase | Sedoheptulose 1,7-bisphosphate <=> Dihydroxyacetone phosphate + D-Erythrose 4-phosphate | cytosol | 4.1.2.13 | - | -

Genes: WP_007575879.1, WP_007572332.1, WP_007573856.1, WP_040558808.1, WP_007573851.1, WP_007575955.1